Reactions with no subsystem in Latilactobacillus sakei (part 1 of 2)
Subsystem of Lactobacillus sakei strain RI-500 (Tjmoutinho/Lactobacillus), a genome-scale metabolic model of Latilactobacillus sakei. It holds 265 reactions and 199 genes.

- H2O + N-Acyl-L-aspartate <=> L-Aspartate + Carboxylic acid in the cytosol. N-Acyl-L-aspartate amidohydrolase (EC 3.5.1.15), encoded by 1599__SBML_DOTBSBML_DOT__peg_._1069.
- H2O + gly-asp-L <=> Glycine + L-Aspartate in the cytosol. aminopeptidase (EC 3.4.13.18), encoded by 1599__SBML_DOTBSBML_DOT__peg_._560 or 1599__SBML_DOTBSBML_DOT__peg_._188.
- H2O + Gly-Phe <=> Glycine + L-Phenylalanine in the cytosol. Gly-Phe aminopeptidase (EC 3.4.11.2), encoded by 1599__SBML_DOTBSBML_DOT__peg_._560 or 1599__SBML_DOTBSBML_DOT__peg_._188.
- H2O + L-alanylglycine <=> Glycine + L-Alanine in the cytosol. aminopeptidase (EC 3.4.13.18), encoded by 1599__SBML_DOTBSBML_DOT__peg_._560 or 1599__SBML_DOTBSBML_DOT__peg_._188.
- H2O + Gly-Tyr <=> Glycine + L-Tyrosine in the cytosol. Gly-Try aminopeptidase (EC 3.4.11.2), encoded by 1599__SBML_DOTBSBML_DOT__peg_._560 or 1599__SBML_DOTBSBML_DOT__peg_._188.
- H2O + Gly-Gln <=> Glycine + L-Glutamine in the cytosol. aminopeptidase (EC 3.4.13.18), encoded by 1599__SBML_DOTBSBML_DOT__peg_._560 or 1599__SBML_DOTBSBML_DOT__peg_._188.
- H2O + Gly-Cys <=> Glycine + L-Cysteine in the cytosol. Gly-Cys aminopeptidase (EC 3.4.11.2), encoded by 1599__SBML_DOTBSBML_DOT__peg_._560 or 1599__SBML_DOTBSBML_DOT__peg_._188.
- H2O + gly-glu-L <=> L-Glutamate + Glycine in the cytosol. methionyl aminopeptidase, encoded by 1599__SBML_DOTBSBML_DOT__peg_._560 or 1599__SBML_DOTBSBML_DOT__peg_._188.
- ATP + L-Glutamate + 10-Formyltetrahydrofolate => ADP + Phosphate + H+ + 10-Formyl-THF-L-glutamate in the cytosol. 10-Formyltetrahydrofolate:L-glutamate ligase (ADP-forming) (EC 6.3.2.12, 6.3.2.17), encoded by (1599__SBML_DOTBSBML_DOT__peg_._1272 or 1599__SBML_DOTBSBML_DOT__peg_._1888) and (1599__SBML_DOTBSBML_DOT__peg_._1272 or 1599__SBML_DOTBSBML_DOT__peg_._1888).
- H2O + ala-L-glu-L <=> L-Glutamate + L-Alanine in the cytosol. methionyl aminopeptidase, encoded by 1599__SBML_DOTBSBML_DOT__peg_._560 or 1599__SBML_DOTBSBML_DOT__peg_._188.
- 2-Oxoglutarate + 4-Hydroxy-L-glutamate <=> L-Glutamate + 4-Hydroxy-2-oxoglutarate in the cytosol. 4-Hydroxy-L-glutamate:2-oxoglutarate aminotransferase (EC 2.6.1.23), encoded by 1599__SBML_DOTBSBML_DOT__peg_._481.
- ATP + L-Glutamate + H+ <=> ADP + L-Glutamyl 1-phosphate in the cytosol. ATP:L-glutamate 1-phosphotransferase (EC 2.7.2.13), encoded by 1599__SBML_DOTBSBML_DOT__peg_._1109.
- 41.2914 ATP + 0.00793966 NAD + 0.00793966 NADP + 0.00793966 CoA + 0.00793966 FAD + 0.00793966 Pyridoxal phosphate + 0.00793966 S-Adenosyl-L-methionine + 0.261005 L-Glutamate + 0.00793966 Heme + 0.00793966 Mn2+ + 0.409331 Glycine + 0.00793966 Zn2+ + 0.267561 L-Alanine + 0.0424026 GTP + 0.323695 L-Lysine + 0.148326 L-Aspartate + 0.00793966 GSH + 0.00793966 Sulfate + 0.193398 L-Arginine + 0.0261242 CTP + 0.261005 L-Glutamine + 0.216753 L-Serine + 0.00793966 TPP + 0.00793966 Cu2+ + 0.113498 L-Methionine + 0.0282247 UTP + 0.00793966 Ca2+ + 0.0544956 L-Tryptophan + 0.176189 L-Phenylalanine + 41.257 H+ + 0.11104 L-Tyrosine + 0.056954 L-Cysteine + 0.00793966 Tetrahydrofolate + 0.00793966 Cl- + 0.34746 L-Leucine + 0.0158944 dATP + 0.00793966 Putrescine + 0.0819482 L-Histidine + 0.161028 L-Proline + 0.148326 L-Asparagine + 0.00793966 Co2+ + 0.307716 L-Valine + 0.186842 L-Threonine + 0.00793966 Calomide + 0.00793966 10-Formyltetrahydrofolate + 0.00793966 K+ + 0.00793966 Riboflavin + 0.0109815 dGTP + 0.00793966 Mg + 0.00793966 Spermidine + 0.270429 L-Isoleucine + 0.00793966 5-Methyltetrahydrofolate + 0.0109815 dCTP + 0.0158944 TTP + 0.00793966 Siroheme + 0.00180606 Bactoprenyl diphosphate + 0.00793966 Fe2+ + 0.00793966 fe3 + 0.00180606 tcam + 0.00793966 ACP + 0.00793966 2-Demethylmenaquinone 8 + 0.00793966 Menaquinone 8 + 0.00858713 phosphatidylethanolamine dioctadecanoyl + 0.00858713 Phosphatidylglycerol dioctadecanoyl + 0.00793966 Ubiquinone-8 + 0.00180606 Peptidoglycan polymer (n subunits) + 0.00180606 glycerol teichoic acid (n=45), linked, unsubstituted + 0.00180606 glycerol teichoic acid (n=45), linked, D-ala substituted + 0.00180606 glycerol teichoic acid (n=45), linked, glucose substituted + 0.00858713 Diisoheptadecanoylphosphatidylethanolamine + 0.00858713 Dianteisoheptadecanoylphosphatidylethanolamine + 0.00858713 Diisoheptadecanoylphosphatidylglycerol + 0.00858713 Dianteisoheptadecanoylphosphatidylglycerol + 0.00180606 Stearoyllipoteichoic acid (n=24), linked, unsubstituted + 0.00180606 Isoheptadecanoyllipoteichoic acid (n=24), linked, unsubstituted + 0.00180606 Anteisoheptadecanoyllipoteichoic acid (n=24), linked, unsubstituted + 0.00180606 Stearoyllipoteichoic acid (n=24), linked, glucose substituted + 0.00180606 Isoheptadecanoyllipoteichoic acid (n=24), linked, glucose substituted + 0.00180606 Anteisoheptadecanoyllipoteichoic acid (n=24), linked, glucose substituted + 0.00180606 Stearoyllipoteichoic acid (n=24), linked, N-acetyl-D-glucosamine + 0.00180606 Isoheptadecanoyllipoteichoic acid (n=24), linked, N-acetyl-D-glucosamine + 0.00180606 Anteisoheptadecanoyllipoteichoic acid (n=24), linked, N-acetyl-D-glucosamine + 0.00180606 Stearoyllipoteichoic acid (n=24), linked, D-alanine substituted + 0.00180606 Isoheptadecanoyllipoteichoic acid (n=24), linked, D-alanine substituted + 0.00180606 Anteisoheptadecanoyllipoteichoic acid (n=24), linked, D-alanine substituted + 0.00858713 Stearoylcardiolipin (B. subtilis) + 0.00858713 Isoheptadecanoylcardiolipin (B. subtilis) + 0.00858713 Anteisoheptadecanoylcardiolipin (B. subtilis) + Protein biosynthesis + DNA replication + RNA transcription => 45.354 H2O + 41.257 ADP + 41.2491 Phosphate + 0.184898 PPi + 0.00793966 Dimethylbenzimidazole + 0.00793966 Cobinamide + Biomass + 0.00793966 apo-ACP + 0.00722423 Peptidoglycan polymer (n-1 subunits) in the cytosol. GramPositiveBiomass auto biomass, no gene assigned.
- Undecaprenyl-diphospho-N-acetylmuramoyl--N-acetylglucosamine-L-ala-D-glu-meso-2-6-diaminopimeloyl-D-ala-D-ala + Peptidoglycan polymer (n-1 subunits) <=> Bactoprenyl diphosphate + Peptidoglycan polymer (n subunits) in the cytosol. Peptidoglycan subunit synthesis, encoded by 1599__SBML_DOTBSBML_DOT__peg_._1123 or 1599__SBML_DOTBSBML_DOT__peg_._524 or 1599__SBML_DOTBSBML_DOT__peg_._862.
- Prenol-45n teichoic acid-glucose substituted + Peptidoglycan polymer (n-1 subunits) => H+ + Undecaprenylphosphate + glycerol teichoic acid (n=45), linked, glucose substituted in the cytosol. Teichoic acid (glucose substituted) export (EC 3.6.3.40), no gene assigned.
- Prenol-45n teichoic acid + Peptidoglycan polymer (n-1 subunits) => H+ + Undecaprenylphosphate + glycerol teichoic acid (n=45), linked, unsubstituted in the cytosol. Teichoic acid (unsubstituted) export (EC 3.6.3.40), no gene assigned.
- Prenol-45n teichoic acid-alanine substituted + Peptidoglycan polymer (n-1 subunits) => H+ + Undecaprenylphosphate + glycerol teichoic acid (n=45), linked, D-ala substituted in the cytosol. Teichoic acid (D-alanine substituted) export (EC 3.6.3.40), no gene assigned.
- H2O + ala-L-Thr-L <=> L-Alanine + L-Threonine in the cytosol. methionyl aminopeptidase, encoded by 1599__SBML_DOTBSBML_DOT__peg_._560 or 1599__SBML_DOTBSBML_DOT__peg_._188.
- H2O + Ala-Gln <=> L-Alanine + L-Glutamine in the cytosol. aminopeptidase (EC 3.4.13.18), encoded by 1599__SBML_DOTBSBML_DOT__peg_._560 or 1599__SBML_DOTBSBML_DOT__peg_._188.
- H2O + ala-L-asp-L <=> L-Alanine + L-Aspartate in the cytosol. aminopeptidase (EC 3.4.13.18), encoded by 1599__SBML_DOTBSBML_DOT__peg_._560 or 1599__SBML_DOTBSBML_DOT__peg_._188.
- H2O + Ala-His <=> L-Alanine + L-Histidine in the cytosol. aminopeptidase (EC 3.4.13.18), encoded by 1599__SBML_DOTBSBML_DOT__peg_._560 or 1599__SBML_DOTBSBML_DOT__peg_._188.
- H2O + H+ + met-L-ala-L <=> L-Alanine + L-Methionine in the cytosol. methionyl aminopeptidase, encoded by 1599__SBML_DOTBSBML_DOT__peg_._560 or 1599__SBML_DOTBSBML_DOT__peg_._188.
- H2O + Gly-Met <=> Glycine + L-Methionine in the cytosol. aminopeptidase (EC 3.4.13.18), encoded by 1599__SBML_DOTBSBML_DOT__peg_._560 or 1599__SBML_DOTBSBML_DOT__peg_._188.
- H2O + Gly-Leu <=> Glycine + L-Leucine in the cytosol. Gly-Leu aminopeptidase (EC 3.4.11.2), encoded by 1599__SBML_DOTBSBML_DOT__peg_._560 or 1599__SBML_DOTBSBML_DOT__peg_._188.
- H2O + Glycodeoxycholate <=> Glycine + Deoxycholate in the cytosol. Glycodeoxycholate amidohydrolase (EC 3.5.1.24), encoded by 1599__SBML_DOTBSBML_DOT__peg_._1876.
- H2O + gly-asn-L <=> Glycine + L-Asparagine in the cytosol. methionyl aminopeptidase, encoded by 1599__SBML_DOTBSBML_DOT__peg_._560 or 1599__SBML_DOTBSBML_DOT__peg_._188.
- H2O + Taurodeoxycholate <=> Taurine + Deoxycholate in the cytosol. Taurodeoxycholate amidohydrolase (EC 3.5.1.24), encoded by 1599__SBML_DOTBSBML_DOT__peg_._1876.
- ATP + L-Tyrosine + L-Cysteine + 1-deoxy-D-xylulose5-phosphate => H2O + CO2 + PPi + AMP + L-Alanine + 2 H+ + 4-Methyl-5--2-phosphoethyl-thiazole + 4-Hydroxy-benzylalcohol in the cytosol. thiazole phosphate synthesis, encoded by 1599__SBML_DOTBSBML_DOT__peg_._651.
- H2O + O-Acylcarnitine <=> Carboxylic acid + H+ + Carnitine in the cytosol. O-Acylcarnitine acylhydrolase (EC 3.1.1.28), encoded by 1599__SBML_DOTBSBML_DOT__peg_._236.
- H2O + Acyl-CoA <=> CoA + Carboxylic acid + 2 H+ in the cytosol. Acyl-CoA hydrolase (EC 3.1.2.18, 3.1.2.19, 3.1.2.20), encoded by 1599__SBML_DOTBSBML_DOT__peg_._1146.
- H2O + Amide <=> NH3 + Carboxylic acid in the cytosol. rxn07056 (EC 3.5.1.1, 3.5.1.12, 3.5.1.19), encoded by 1599__SBML_DOTBSBML_DOT__peg_._1416.
- 24 UDP-glucose + Palmitoyllipoteichoic acid (n=24), linked, unsubstituted <=> 24 UDP + Palmitoyllipoteichoic acid (n=24), linked, glucose substituted in the cytosol. palmitoyl-lipoteichoic acid synthesis (n=24), linked, glucose substituted (EC 2.4.1.52), encoded by 1599__SBML_DOTBSBML_DOT__peg_._1558.
- CoA + Myristoyl-ACP <=> Myristoyl-CoA + ACP in the cytosol. [Acyl-carrier-protein] acetyltransferase, encoded by 1599__SBML_DOTBSBML_DOT__peg_._628 or 1599__SBML_DOTBSBML_DOT__peg_._766.
- CoA + H+ + Octodecanoyl-ACP <=> strcoa + ACP in the cytosol. stearyl-ACP:[acyl-carrier-protein] transferase (EC 2.3.1.3), encoded by 1599__SBML_DOTBSBML_DOT__peg_._628 or 1599__SBML_DOTBSBML_DOT__peg_._766.
- CoA + 2 H+ + 13-methyl-tetra-decanoyl-ACP <=> fa3coa + ACP in the cytosol. 13-methyl-tetra-decanoyl-ACP:[acyl-carrier-protein] transferase (EC 2.3.1.0), encoded by 1599__SBML_DOTBSBML_DOT__peg_._628 or 1599__SBML_DOTBSBML_DOT__peg_._766.
- 2-Methylbutyryl-CoA + ACP <=> CoA + H+ + 2-methylbutyryl-ACP in the cytosol. 2-methylbutanoyl-CoA:[acyl-carrier-protein] transferase (EC 2.3.1.0), encoded by 1599__SBML_DOTBSBML_DOT__peg_._628 or 1599__SBML_DOTBSBML_DOT__peg_._766.
- Malonyl-acyl-carrierprotein- + 2-methylbutyryl-ACP => CO2 + ACP + 4-methyl-3-oxo-hexanoyl-ACP in the cytosol. 4-methyl-3-oxo-hexanoyl-ACP:malonyl-[acyl-carrier-protein] C-acyltransferase (decarboxylating) (EC 2.3.1.0), encoded by 1599__SBML_DOTBSBML_DOT__peg_._626 and 1599__SBML_DOTBSBML_DOT__peg_._630.
- Isobutyryl-CoA + ACP <=> CoA + H+ + isobutyryl-ACP in the cytosol. 2-methylpropionyl-CoA:[acyl-carrier-protein] transferase (EC 2.3.1.0), encoded by 1599__SBML_DOTBSBML_DOT__peg_._628 or 1599__SBML_DOTBSBML_DOT__peg_._766.
- Malonyl-acyl-carrierprotein- + isobutyryl-ACP => CO2 + ACP + 4-methyl-3-oxo-pentanoyl-ACP in the cytosol. 2-methylpropionyl-ACP:malonyl-[acyl-carrier-protein] C-acyltransferase (decarboxylating) (EC 2.3.1.0), encoded by 1599__SBML_DOTBSBML_DOT__peg_._626 and 1599__SBML_DOTBSBML_DOT__peg_._630.
- CoA + 2 H+ + 14-methyl-hexa-decanoyl-ACP <=> fa12coa + ACP in the cytosol. 14-methyl-hexa-decanoyl-ACP:[acyl-carrier-protein] transferase (EC 2.3.1.0), encoded by 1599__SBML_DOTBSBML_DOT__peg_._628 or 1599__SBML_DOTBSBML_DOT__peg_._766.
- fa12coa + 1-anteisoheptadecanoyl-sn-glycerol 3-phosphate => CoA + H+ + 1,2-dianteisoheptadecanoyl-sn-glycerol 3-phosphate in the cytosol. anteisoheptadecanoyl-1-acylglycerol-3-phosphate O-acyltransferase (EC 2.3.1.51), no gene assigned.
- CTP + 1,2-dianteisoheptadecanoyl-sn-glycerol 3-phosphate <=> PPi + H+ + CDP-1,2-dianteisoheptadecanoylglycerol in the cytosol. anteisoheptadecanoyl-phosphatidate cytidylyltransferase (EC 2.7.7.41), encoded by 1599__SBML_DOTBSBML_DOT__peg_._1638.
- Glycerol-3-phosphate + CDP-1,2-dianteisoheptadecanoylglycerol <=> CMP + Dianteisoheptadecanoylphosphatidylglycerophosphate in the cytosol. anteisoheptadecanoyl-CDPdiacylglycerol:sn-glycerol-3-phosphate 3-phosphatidyltransferase (EC 2.7.8.5), encoded by 1599__SBML_DOTBSBML_DOT__peg_._250.
- H2O + Dianteisoheptadecanoylphosphatidylglycerophosphate => Phosphate + H+ + Dianteisoheptadecanoylphosphatidylglycerol in the cytosol. anteisoheptadecanoyl-Phosphatidylglycerophosphate phosphohydrolase (EC 3.1.3.27), no gene assigned.
- 2 Dianteisoheptadecanoylphosphatidylglycerol => Glycerol + Anteisoheptadecanoylcardiolipin (B. subtilis) in the cytosol. anteisoheptadecanoyl-cardiolipin synthase, no gene assigned.
- H2O + Glycerophosphoglycerol <=> H+ + Glycerol-3-phosphate + Glycerol in the cytosol. Glycerophosphodiester phosphodiesterase (Glycerophosphoglycerol) (EC 3.1.4.46), encoded by 1599__SBML_DOTBSBML_DOT__peg_._1104 or 1599__SBML_DOTBSBML_DOT__peg_._1360 or 1599__SBML_DOTBSBML_DOT__peg_._1361 or 1599__SBML_DOTBSBML_DOT__peg_._534.
- Glycerol-3-phosphate + CDP-1,2-diisopentadecanoylglycerol <=> CMP + Diisopentadecanoylphosphatidylglycerophosphate in the cytosol. isopentadecanoyl-CDPdiacylglycerol:sn-glycerol-3-phosphate 3-phosphatidyltransferase (EC 2.7.8.5), encoded by 1599__SBML_DOTBSBML_DOT__peg_._250.
- Glycerol-3-phosphate + CDP-1,2-dianteisopentadecanoylglycerol <=> CMP + Dianteisopentadecanoylphosphatidylglycerophosphate in the cytosol. anteisopentadecanoyl-CDPdiacylglycerol:sn-glycerol-3-phosphate 3-phosphatidyltransferase (EC 2.7.8.5), encoded by 1599__SBML_DOTBSBML_DOT__peg_._250.
- Glycerol-3-phosphate + CDP-1,2-dihexadecanoylglycerol <=> CMP + Phosphatidylglycerophosphate dihexadecanoyl in the cytosol. Phosphatidylglycerol synthase (n-C16:0) (EC 2.7.8.5), encoded by 1599__SBML_DOTBSBML_DOT__peg_._250.
- Glycerol-3-phosphate + CDP-1,2-dioctadec-11-enoylglycerol <=> CMP + Phosphatidylglycerophosphate dioctadec-11-enoyl in the cytosol. Phosphatidylglycerol synthase (n-C18:1) (EC 2.7.8.5), encoded by 1599__SBML_DOTBSBML_DOT__peg_._250.
- Glycerol-3-phosphate + CDP-1,2-diisohexadecanoylglycerol <=> CMP + Diisohexadecanoylphosphatidylglycerophosphate in the cytosol. isohexadecanoyl-CDPdiacylglycerol:sn-glycerol-3-phosphate 3-phosphatidyltransferase (EC 2.7.8.5), encoded by 1599__SBML_DOTBSBML_DOT__peg_._250.
- Glycerol-3-phosphate + Menaquinone 8 => Glycerone-phosphate + Menaquinol 8 in the cytosol. glycerol-3-phosphate dehydrogenase (menaquinone-8) (EC 1.1.99.5), encoded by 1599__SBML_DOTBSBML_DOT__peg_._1152.
- Glycerol-3-phosphate + CDP-1,2-dioctadecanoylglycerol <=> CMP + Phosphatidylglycerophosphate dioctadecanoyl in the cytosol. Phosphatidylglycerol synthase (n-C18:0) (EC 2.7.8.5), encoded by 1599__SBML_DOTBSBML_DOT__peg_._250.
- Glycerol-3-phosphate + CDP-1,2-ditetradec-7-enoylglycerol <=> CMP + Phosphatidylglycerophosphate ditetradec-7-enoyl in the cytosol. Phosphatidylglycerol synthase (n-C14:1) (EC 2.7.8.5), encoded by 1599__SBML_DOTBSBML_DOT__peg_._250.
- Glycerol-3-phosphate + CDP-1,2-ditetradecanoylglycerol <=> CMP + Phosphatidylglycerophosphate ditetradecanoyl in the cytosol. Phosphatidylglycerol synthase (n-C14:0) (EC 2.7.8.5), encoded by 1599__SBML_DOTBSBML_DOT__peg_._250.
- Glycerol-3-phosphate + CDP-1,2-diisoheptadecanoylglycerol <=> CMP + Diisoheptadecanoylphosphatidylglycerophosphate in the cytosol. isoheptadecanoyl-CDPdiacylglycerol:sn-glycerol-3-phosphate 3-phosphatidyltransferase (EC 2.7.8.5), encoded by 1599__SBML_DOTBSBML_DOT__peg_._250.
- H2O + Diisoheptadecanoylphosphatidylglycerophosphate => Phosphate + H+ + Diisoheptadecanoylphosphatidylglycerol in the cytosol. isoheptadecanoyl-Phosphatidylglycerophosphate phosphohydrolase (EC 3.1.3.27), no gene assigned.
- 2 Diisoheptadecanoylphosphatidylglycerol => Glycerol + Isoheptadecanoylcardiolipin (B. subtilis) in the cytosol. isoheptadecanoyl-cardiolipin synthase, no gene assigned.
- Glycerol-3-phosphate + CDP-1,2-diisotetradecanoylglycerol <=> CMP + Diisotetradecanoylphosphatidylglycerophosphate in the cytosol. isotetradecanoyl-CDPdiacylglycerol:sn-glycerol-3-phosphate 3-phosphatidyltransferase (EC 2.7.8.5), encoded by 1599__SBML_DOTBSBML_DOT__peg_._250.
- Glycerol-3-phosphate + CDP-1,2-didodecanoylglycerol <=> CMP + Phosphatidylglycerophosphate didodecanoyl in the cytosol. Phosphatidylglycerol synthase (n-C12:0) (EC 2.7.8.5), encoded by 1599__SBML_DOTBSBML_DOT__peg_._250.
- Glycerol-3-phosphate + CDP-1,2-dihexadec-9-enoylglycerol <=> CMP + Phosphatidylglycerophosphate dihexadec-9-enoyl in the cytosol. Phosphatidylglycerol synthase (n-C16:1) (EC 2.7.8.5), encoded by 1599__SBML_DOTBSBML_DOT__peg_._250.
- 2 H+ + Glycerol-3-phosphate + ocdca => H2O + 2-octadecanoyl-sn-glycerol 3-phosphate in the cytosol. Lysophospholipase L2 (2-acylglycerophosphotidate, n-C18:0) (EC 3.1.1.5), no gene assigned.
- H+ + ocdca + 2-octadecanoyl-sn-glycerol 3-phosphate => H2O + 1,2-dioctadecanoyl-sn-glycerol 3-phosphate in the cytosol. Phospholipase A1 (phosphatidate, n-C18:0) (periplasm) (EC 3.1.1.32), no gene assigned.
- CTP + 1,2-dioctadecanoyl-sn-glycerol 3-phosphate <=> PPi + H+ + CDP-1,2-dioctadecanoylglycerol in the cytosol. CDP-diacylglycerol synthetase (n-C18:0) (EC 2.7.7.41), encoded by 1599__SBML_DOTBSBML_DOT__peg_._1638.
- H2O + 1,2-dioctadecanoyl-sn-glycerol 3-phosphate => Phosphate + H+ + 1,2-Diacyl-sn-glycerol dioctadecanoyl in the cytosol. Phosphatidate phosphatase (n-C18:0) (EC 3.1.3.4), no gene assigned.
- UDP-glucose + 1,2-Diacyl-sn-glycerol dioctadecanoyl => UDP + Monoglucosyl-1,2 distearoylglycerol in the cytosol. stearoyl-UDP-glucosyltransferase (monoglucosyl), no gene assigned.
- UDP-glucose + Monoglucosyl-1,2 distearoylglycerol => UDP + Diglucosyl-1,2 distearoylglycerol in the cytosol. stearoyl-UDP-glucosyltransferase (diglucosyl), no gene assigned.
- 24 CDPglycerol + Diglucosyl-1,2 distearoylglycerol => 24 CMP + 24 H+ + Stearoyllipoteichoic acid (n=24), linked, unsubstituted in the cytosol. stearoyl-lipoteichoic acid synthesis (n=24), linked, unsubstituted (EC 2.7.8.12), no gene assigned.
- 24 UDP-glucose + Stearoyllipoteichoic acid (n=24), linked, unsubstituted <=> 24 UDP + Stearoyllipoteichoic acid (n=24), linked, glucose substituted in the cytosol. stearoyl-lipoteichoic acid synthesis (n=24), linked, glucose substituted (EC 2.4.1.52), encoded by 1599__SBML_DOTBSBML_DOT__peg_._1558.
- 24 ATP + 24 D-Alanine + Stearoyllipoteichoic acid (n=24), linked, unsubstituted => 24 PPi + 24 AMP + 48 H+ + Stearoyllipoteichoic acid (n=24), linked, D-alanine substituted in the cytosol. stearoyl-lipoteichoic acid synthesis (n=24), unlinked, D-alanine substituted, encoded by 1599__SBML_DOTBSBML_DOT__peg_._507.
- 24 UDP-N-acetylglucosamine + Stearoyllipoteichoic acid (n=24), linked, unsubstituted => 24 UDP + Stearoyllipoteichoic acid (n=24), linked, N-acetyl-D-glucosamine in the cytosol. stearoyl-lipoteichoic acid synthesis (n=24), linked, N-acetylglucosamine substituted (EC 2.7.8.-), no gene assigned.
- Glycerol-3-phosphate + fa12coa => CoA + 1-anteisoheptadecanoyl-sn-glycerol 3-phosphate in the cytosol. anteisoheptadecanoyl-glycerol-3-phosphate O-acyltransferase (EC 2.3.1.15), no gene assigned.
- Glycerol-3-phosphate + fa11coa => CoA + 1-isoheptadecanoyl-sn-glycerol 3-phosphate in the cytosol. isoheptadecanoyl-glycerol-3-phosphate O-acyltransferase (EC 2.3.1.15), no gene assigned.
- fa11coa + 1-isoheptadecanoyl-sn-glycerol 3-phosphate => CoA + H+ + 1,2-diisoheptadecanoyl-sn-glycerol 3-phosphate in the cytosol. isoheptadecanoyl-1-acylglycerol-3-phosphate O-acyltransferase (EC 2.3.1.51), no gene assigned.
- CTP + 1,2-diisoheptadecanoyl-sn-glycerol 3-phosphate <=> PPi + H+ + CDP-1,2-diisoheptadecanoylglycerol in the cytosol. isoheptadecanoyl-phosphatidate cytidylyltransferase (EC 2.7.7.41), encoded by 1599__SBML_DOTBSBML_DOT__peg_._1638.
- L-Serine + CDP-1,2-diisoheptadecanoylglycerol => CMP + 2 H+ + Diisoheptadecanoylphosphatidylserine in the cytosol. isoheptadecanoyl-CDPdiacylglycerol-serine O-phosphatidyltransferase (EC 2.7.8.8), no gene assigned.
- 2 H+ + Diisoheptadecanoylphosphatidylserine => CO2 + Diisoheptadecanoylphosphatidylethanolamine in the cytosol. isoheptadecanoyl-phosphatidylserine decarboxylase (EC 4.1.1.65), no gene assigned.
- ADP + 1,2-diisoheptadecanoyl-sn-glycerol 3-phosphate => ATP + 1,2-Diisoheptadecanoyl-sn-glycerol in the cytosol. isoheptadecanoyl-Diacylglycerol kinase (EC 2.7.1.107), no gene assigned.
- UDP-glucose + 1,2-Diisoheptadecanoyl-sn-glycerol => UDP + Monoglucosyl-1,2 diisoheptadecanoylglycerol in the cytosol. isoheptadecanoyl-UDP-glucosyltransferase (monoglucosyl), no gene assigned.
- UDP-glucose + Monoglucosyl-1,2 diisoheptadecanoylglycerol => UDP + Diglucosyl-1,2 diisoheptadecanoylglycerol in the cytosol. isoheptadecanoyl-UDP-glucosyltransferase (diglucosyl), no gene assigned.
- 24 CDPglycerol + Diglucosyl-1,2 diisoheptadecanoylglycerol => 24 CMP + 24 H+ + Isoheptadecanoyllipoteichoic acid (n=24), linked, unsubstituted in the cytosol. isoheptadecanoyl-lipoteichoic acid synthesis (n=24), linked, unsubstituted (EC 2.7.8.12), no gene assigned.
- 24 UDP-glucose + Isoheptadecanoyllipoteichoic acid (n=24), linked, unsubstituted <=> 24 UDP + Isoheptadecanoyllipoteichoic acid (n=24), linked, glucose substituted in the cytosol. isoheptadecanoyl-lipoteichoic acid synthesis (n=24), linked, glucose substituted (EC 2.4.1.52), encoded by 1599__SBML_DOTBSBML_DOT__peg_._1558.
- 24 ATP + 24 D-Alanine + Isoheptadecanoyllipoteichoic acid (n=24), linked, unsubstituted => 24 PPi + 24 AMP + 48 H+ + Isoheptadecanoyllipoteichoic acid (n=24), linked, D-alanine substituted in the cytosol. isoheptadecanoyl-lipoteichoic acid synthesis (n=24), unlinked, D-alanine substituted, encoded by 1599__SBML_DOTBSBML_DOT__peg_._507.
- 24 UDP-N-acetylglucosamine + Isoheptadecanoyllipoteichoic acid (n=24), linked, unsubstituted => 24 UDP + Isoheptadecanoyllipoteichoic acid (n=24), linked, N-acetyl-D-glucosamine in the cytosol. isoheptadecanoyl-lipoteichoic acid synthesis (n=24), linked, N-acetylglucosamine substituted (EC 2.7.8.-), no gene assigned.
- L-Serine + CDP-1,2-dianteisoheptadecanoylglycerol => CMP + 2 H+ + Dianteisoheptadecanoylphosphatidylserine in the cytosol. anteisoheptadecanoyl-CDPdiacylglycerol-serine O-phosphatidyltransferase (EC 2.7.8.8), no gene assigned.
- 2 H+ + Dianteisoheptadecanoylphosphatidylserine => CO2 + Dianteisoheptadecanoylphosphatidylethanolamine in the cytosol. anteisoheptadecanoyl-phosphatidylserine decarboxylase (EC 4.1.1.65), no gene assigned.
- ADP + 1,2-dianteisoheptadecanoyl-sn-glycerol 3-phosphate => ATP + 1,2-Dianteisoheptadecanoyl-sn-glycerol in the cytosol. anteisoheptadecanoyl-Diacylglycerol kinase (EC 2.7.1.107), no gene assigned.
- UDP-glucose + 1,2-Dianteisoheptadecanoyl-sn-glycerol => UDP + Monoglucosyl-1,2 dianteisoheptadecanoylglycerol in the cytosol. anteisoheptadecanoyl-UDP-glucosyltransferase (monoglucosyl), no gene assigned.
- UDP-glucose + Monoglucosyl-1,2 dianteisoheptadecanoylglycerol => UDP + Diglucosyl-1,2 dianteisoheptadecanoylglycerol in the cytosol. anteisoheptadecanoyl-UDP-glucosyltransferase (diglucosyl), no gene assigned.
- 24 CDPglycerol + Diglucosyl-1,2 dianteisoheptadecanoylglycerol => 24 CMP + 24 H+ + Anteisoheptadecanoyllipoteichoic acid (n=24), linked, unsubstituted in the cytosol. anteisoheptadecanoyl-lipoteichoic acid synthesis (n=24), linked, unsubstituted (EC 2.7.8.12), no gene assigned.
- 24 UDP-glucose + Anteisoheptadecanoyllipoteichoic acid (n=24), linked, unsubstituted <=> 24 UDP + Anteisoheptadecanoyllipoteichoic acid (n=24), linked, glucose substituted in the cytosol. anteisoheptadecanoyl-lipoteichoic acid synthesis (n=24), linked, glucose substituted (EC 2.4.1.52), encoded by 1599__SBML_DOTBSBML_DOT__peg_._1558.
- 24 ATP + 24 D-Alanine + Anteisoheptadecanoyllipoteichoic acid (n=24), linked, unsubstituted => 24 PPi + 24 AMP + 48 H+ + Anteisoheptadecanoyllipoteichoic acid (n=24), linked, D-alanine substituted in the cytosol. anteisoheptadecanoyl-lipoteichoic acid synthesis (n=24), unlinked, D-alanine substituted, encoded by 1599__SBML_DOTBSBML_DOT__peg_._507.
- 24 UDP-N-acetylglucosamine + Anteisoheptadecanoyllipoteichoic acid (n=24), linked, unsubstituted => 24 UDP + Anteisoheptadecanoyllipoteichoic acid (n=24), linked, N-acetyl-D-glucosamine in the cytosol. anteisoheptadecanoyl-lipoteichoic acid synthesis (n=24), linked, N-acetylglucosamine substituted (EC 2.7.8.-), no gene assigned.
- CoA + 2 H+ + 12-methyl-tetra-decanoyl-ACP <=> fa4coa + ACP in the cytosol. 12-methyl-tetra-decanoyl-ACP:[acyl-carrier-protein] transferase (EC 2.3.1.0), encoded by 1599__SBML_DOTBSBML_DOT__peg_._628 or 1599__SBML_DOTBSBML_DOT__peg_._766.
- CoA + 2 H+ + 12-methyl-tridecanoyl-ACP <=> fa1coa + ACP in the cytosol. 12-methyl-tridecanoyl-ACP:[acyl-carrier-protein] transferase (EC 2.3.1.0), encoded by 1599__SBML_DOTBSBML_DOT__peg_._628 or 1599__SBML_DOTBSBML_DOT__peg_._766.
- CoA + 2 H+ + 15-methyl-hexa-decanoyl-ACP <=> fa11coa + ACP in the cytosol. 15-methyl-hexa-decanoyl-ACP:[acyl-carrier-protein] transferase (EC 2.3.1.0), encoded by 1599__SBML_DOTBSBML_DOT__peg_._628 or 1599__SBML_DOTBSBML_DOT__peg_._766.
- CoA + 2 H+ + 14-methyl-pentadecanoyl-ACP <=> fa6coa + ACP in the cytosol. 14-methyl-pentadecanoyl-ACP:[acyl-carrier-protein] transferase (EC 2.3.1.0), encoded by 1599__SBML_DOTBSBML_DOT__peg_._628 or 1599__SBML_DOTBSBML_DOT__peg_._766.
- Isovaleryl-CoA + ACP <=> CoA + H+ + isovaleryl-ACP in the cytosol. 3-methylbutanoyl-CoA:[acyl-carrier-protein] transferase (EC 2.3.1.0), encoded by 1599__SBML_DOTBSBML_DOT__peg_._628 or 1599__SBML_DOTBSBML_DOT__peg_._766.
- Malonyl-acyl-carrierprotein- + isovaleryl-ACP => CO2 + ACP + 5-methyl-3-oxo-hexanoyl-ACP in the cytosol. 3-methylbutanoyl-ACP:malonyl-[acyl-carrier-protein] C-acyltransferase (decarboxylating) (EC 2.3.1.0), encoded by 1599__SBML_DOTBSBML_DOT__peg_._626 and 1599__SBML_DOTBSBML_DOT__peg_._630.
- NADPH + H+ + 5-methyl-3-oxo-hexanoyl-ACP => NADP + 5-methyl-3-hydroxy-hexanoyl-ACP in the cytosol. 5-methyl-3-oxo-hexanoyl-ACP:NADP+ oxidoreductase (EC 1.1.1.0), no gene assigned.
- 5-methyl-3-hydroxy-hexanoyl-ACP => H2O + 5-methyl-trans-hex-2-enoyl-ACP in the cytosol. 5-methyl-3-hydroxy-hexanoyl-ACP hydro-lyase (EC 4.2.1.0), no gene assigned.
- NADH + H+ + 5-methyl-trans-hex-2-enoyl-ACP => NAD + 5-methyl-hexanoyl-ACP in the cytosol. 5-methyl-trans-hex-2-enoyl-ACP:NAD+ oxidoreductase (A-specific) (EC 1.3.1.0), encoded by 1599__SBML_DOTBSBML_DOT__peg_._620.
- Malonyl-acyl-carrierprotein- + 5-methyl-hexanoyl-ACP => CO2 + ACP + 7-methyl-3-oxo-octanoyl-ACP in the cytosol. 5-methyl-hexanoyl-ACP:malonyl-[acyl-carrier-protein] C-acyltransferase (decarboxylating) (EC 2.3.1.0), encoded by 1599__SBML_DOTBSBML_DOT__peg_._626 and 1599__SBML_DOTBSBML_DOT__peg_._630.
- NADPH + H+ + 7-methyl-3-oxo-octanoyl-ACP => NADP + 7-methyl-3-hydroxy-octanoyl-ACP in the cytosol. 7-methyl-3-oxo-octanoyl-ACP:NADP+ oxidoreductase (EC 1.1.1.0), no gene assigned.
- 7-methyl-3-hydroxy-octanoyl-ACP => H2O + 7-methyl-trans-oct-2-enoyl-ACP in the cytosol. 7-methyl-3-hydroxy-octanoyl-ACP hydro-lyase (EC 4.2.1.0), no gene assigned.
- NADH + H+ + 7-methyl-trans-oct-2-enoyl-ACP => NAD + 7-methyl-octanoyl-ACP in the cytosol. 7-methyl-trans-oct-2-enoyl-ACP:NAD+ oxidoreductase (A-specific) (EC 1.3.1.0), encoded by 1599__SBML_DOTBSBML_DOT__peg_._620.
- Malonyl-acyl-carrierprotein- + 7-methyl-octanoyl-ACP => CO2 + ACP + 9-methyl-3-oxo-decanoyl-ACP in the cytosol. 7-methyl-octanoyl-ACP:malonyl-[acyl-carrier-protein] C-acyltransferase (decarboxylating) (EC 2.3.1.0), encoded by 1599__SBML_DOTBSBML_DOT__peg_._626 and 1599__SBML_DOTBSBML_DOT__peg_._630.
- NADPH + H+ + 9-methyl-3-oxo-decanoyl-ACP => NADP + 9-methyl-3-hydroxy-decanoyl-ACP in the cytosol. 9-methyl-3-oxo-decanoyl-ACP:NADP+ oxidoreductase (EC 1.1.1.0), no gene assigned.
- 9-methyl-3-hydroxy-decanoyl-ACP => H2O + 9-methyl-trans-dec-2-enoyl-ACP in the cytosol. 9-methyl-3-hydroxy-decanoyl-ACP hydro-lyase (EC 4.2.1.0), no gene assigned.
- NADH + H+ + 9-methyl-trans-dec-2-enoyl-ACP => NAD + 9-methyl-decanoyl-ACP in the cytosol. 9-methyl-trans-dec-2-enoyl-ACP:NAD+ oxidoreductase (A-specific) (EC 1.3.1.0), encoded by 1599__SBML_DOTBSBML_DOT__peg_._620.
- Malonyl-acyl-carrierprotein- + 9-methyl-decanoyl-ACP => CO2 + ACP + 11-methyl-3-oxo-dodecanoyl-ACP in the cytosol. 9-methyl-decanoyl-ACP:malonyl-[acyl-carrier-protein] C-acyltransferase (decarboxylating) (EC 2.3.1.0), encoded by 1599__SBML_DOTBSBML_DOT__peg_._626 and 1599__SBML_DOTBSBML_DOT__peg_._630.
- NADPH + H+ + 11-methyl-3-oxo-dodecanoyl-ACP => NADP + 11-methyl-3-hydroxy-dodecanoyl-ACP in the cytosol. 11-methyl-3-oxo-dodecanoyl-ACP:NADP+ oxidoreductase (EC 1.1.1.0), no gene assigned.
- 11-methyl-3-hydroxy-dodecanoyl-ACP => H2O + 11-methyl-trans-dodec-2-enoyl-ACP in the cytosol. 11-methyl-3-hydroxy-dodecanoyl-ACP hydro-lyase (EC 4.2.1.0), no gene assigned.
- NADH + H+ + 11-methyl-trans-dodec-2-enoyl-ACP => NAD + 11-methyl-dodecanoyl-ACP in the cytosol. 11-methyl-trans-dodec-2-enoyl-ACP:NAD+ oxidoreductase (A-specific) (EC 1.3.1.0), encoded by 1599__SBML_DOTBSBML_DOT__peg_._620.
- Malonyl-acyl-carrierprotein- + 11-methyl-dodecanoyl-ACP => CO2 + ACP + 13-methyl-3-oxo-tetra-decanoyl-ACP in the cytosol. 11-methyl-dodecanoyl-ACP:malonyl-[acyl-carrier-protein] C-acyltransferase (decarboxylating) (EC 2.3.1.0), encoded by 1599__SBML_DOTBSBML_DOT__peg_._626 and 1599__SBML_DOTBSBML_DOT__peg_._630.
- NADPH + H+ + 13-methyl-3-oxo-tetra-decanoyl-ACP => NADP + 13-methyl-3-hydroxy-tetra-decanoyl-ACP in the cytosol. 13-methyl-3-oxo-tetra-decanoyl-ACP:NADP+ oxidoreductase (EC 1.1.1.0), no gene assigned.
- 13-methyl-3-hydroxy-tetra-decanoyl-ACP => H2O + 13-methyl-trans-tetra-dec-2-enoyl-ACP in the cytosol. 13-methyl-3-hydroxy-tetra-decanoyl-ACP hydro-lyase (EC 4.2.1.0), no gene assigned.
- NADH + H+ + 13-methyl-trans-tetra-dec-2-enoyl-ACP => NAD + 13-methyl-tetra-decanoyl-ACP in the cytosol. 13-methyl-trans-tetra-dec-2-enoyl-ACP:NAD+ oxidoreductase (A-specific) (EC 1.3.1.0), encoded by 1599__SBML_DOTBSBML_DOT__peg_._620.
- Malonyl-acyl-carrierprotein- + 13-methyl-tetra-decanoyl-ACP => CO2 + ACP + 15-methyl-3-oxo-hexa-decanoyl-ACP in the cytosol. 13-methyl-tetra-decanoyl-ACP:malonyl-[acyl-carrier-protein] C-acyltransferase (decarboxylating) (EC 2.3.1.0), encoded by 1599__SBML_DOTBSBML_DOT__peg_._626 and 1599__SBML_DOTBSBML_DOT__peg_._630.
- NADPH + H+ + 15-methyl-3-oxo-hexa-decanoyl-ACP => NADP + 15-methyl-3-hydroxy-hexa-decanoyl-ACP in the cytosol. 15-methyl-3-oxo-hexa-decanoyl-ACP:NADP+ oxidoreductase (EC 1.1.1.0), no gene assigned.
- 15-methyl-3-hydroxy-hexa-decanoyl-ACP => H2O + 15-methyl-trans-hexa-dec-2-enoyl-ACP in the cytosol. 15-methyl-3-hydroxy-hexa-decanoyl-ACP hydro-lyase (EC 4.2.1.0), no gene assigned.
- NADH + H+ + 15-methyl-trans-hexa-dec-2-enoyl-ACP => NAD + 15-methyl-hexa-decanoyl-ACP in the cytosol. 15-methyl-trans-hexa-dec-2-enoyl-ACP:NAD+ oxidoreductase (A-specific) (EC 1.3.1.0), encoded by 1599__SBML_DOTBSBML_DOT__peg_._620.
- NADPH + H+ + 4-methyl-3-oxo-hexanoyl-ACP => NADP + 4-methyl-3-hydroxy-hexanoyl-ACP in the cytosol. 4-methyl-3-oxo-hexanoyl-ACP:NADP+ oxidoreductase (EC 1.1.1.0), no gene assigned.
- 4-methyl-3-hydroxy-hexanoyl-ACP => H2O + 4-methyl-trans-hex-2-enoyl-ACP in the cytosol. 4-methyl-3-hydroxy-hexanoyl-ACP hydro-lyase (EC 4.2.1.0), no gene assigned.
- NADH + H+ + 4-methyl-trans-hex-2-enoyl-ACP => NAD + 4-methyl-hexanoyl-ACP in the cytosol. 4-methyl-trans-hex-2-enoyl-ACP:NAD+ oxidoreductase (A-specific) (EC 1.3.1.0), encoded by 1599__SBML_DOTBSBML_DOT__peg_._620.
- Malonyl-acyl-carrierprotein- + 4-methyl-hexanoyl-ACP => CO2 + ACP + 6-methyl-3-oxo-octanoyl-ACP in the cytosol. 4-methyl-hexanoyl-ACP:malonyl-[acyl-carrier-protein] C-acyltransferase (decarboxylating) (EC 2.3.1.0), encoded by 1599__SBML_DOTBSBML_DOT__peg_._626 and 1599__SBML_DOTBSBML_DOT__peg_._630.
- NADPH + H+ + 6-methyl-3-oxo-octanoyl-ACP => NADP + 6-methyl-3-hydroxy-octanoyl-ACP in the cytosol. 6-methyl-3-oxo-octanoyl-ACP:NADP+ oxidoreductase (EC 1.1.1.0), no gene assigned.
- 6-methyl-3-hydroxy-octanoyl-ACP => H2O + 6-methyl-trans-oct-2-enoyl-ACP in the cytosol. 6-methyl-3-hydroxy-octanoyl-ACP hydro-lyase (EC 4.2.1.0), no gene assigned.
- NADH + H+ + 6-methyl-trans-oct-2-enoyl-ACP => NAD + 6-methyl-octanoyl-ACP in the cytosol. 6-methyl-trans-oct-2-enoyl-ACP:NAD+ oxidoreductase (A-specific) (EC 1.3.1.0), encoded by 1599__SBML_DOTBSBML_DOT__peg_._620.
- Malonyl-acyl-carrierprotein- + 6-methyl-octanoyl-ACP => CO2 + ACP + 8-methyl-3-oxo-decanoyl-ACP in the cytosol. 6-methyl-octanoyl-ACP:malonyl-[acyl-carrier-protein] C-acyltransferase (decarboxylating) (EC 2.3.1.0), encoded by 1599__SBML_DOTBSBML_DOT__peg_._626 and 1599__SBML_DOTBSBML_DOT__peg_._630.
- NADPH + H+ + 8-methyl-3-oxo-decanoyl-ACP => NADP + 8-methyl-3-hydroxy-decanoyl-ACP in the cytosol. 8-methyl-3-oxo-decanoyl-ACP:NADP+ oxidoreductase (EC 1.1.1.0), no gene assigned.
- 8-methyl-3-hydroxy-decanoyl-ACP => H2O + 8-methyl-trans-dec-2-enoyl-ACP in the cytosol. 8-methyl-3-hydroxy-decanoyl-ACP hydro-lyase (EC 4.2.1.0), no gene assigned.